Lactobacillus reuteri strain KLR2008 (Tjmoutinho/Lactobacillus): Polycyclic aromatic hydrocarbon degradation
Organism: Limosilactobacillus reuteri
3 reactions and 2 genes.
The model file names no subsystems; reactions are grouped by the subsystem or pathway that their identifiers have in BiGG, VMH, KEGG or MetaCyc, so a group may be only a fragment of its pathway.

1. rxn03921, EC 1.2.1.-
   H2O + NAD + 1-Hydroxy-2-naphthaldehyde <-> NADH + 2 H+ + 1-Hydroxy-2-naphthoate  (cytosol)
   Genes: 1598_._305_._peg_._1532

2. rxn07609, EC 3.7.1.-
   H2O + 2-Hydroxy-6-oxo-6-(2-carboxyphenyl)-hexa-2,4-dienoate <-> H+ + Oxopent-4-enoate + Phthalate  (cytosol)
   Genes: 1598_._305_._peg_._621

3. 2-formylbenzoate:NAD+ oxidoreductase, EC 1.2.1.78
   H2O + NAD + o-Formylbenzoic acid <-> NADH + 2 H+ + Phthalate  (cytosol)
   Genes: 1598_._305_._peg_._1532